Pathway: Metabolic pathways - Cellulomonas chengniuliangii (part 3 of 6)
KEGG pathway cche01100
Organism: Cellulomonas chengniuliangii (Prokaryotes > Bacteria > Actinomycetota > Cellulomonas)
Derived from the reference map by orthology, which does not show that the pathway is active here.

Riboflavin biosynthesis, plants and bacteria, GTP => riboflavin/FMN/FAD (module M00125, partly present):
Step 5: New starting compound: D-Ribulose 5-phosphate <=> L-3,4-Dihydroxybutan-2-one 4-phosphate. D-Ribulose 5-phosphate <=> L-3,4-Dihydroxybutan-2-one 4-phosphate + Formate (R07281, EC 4.1.99.12). Catalysed by 3,4-dihydroxy 2-butanone 4-phosphate synthase / GTP cyclohydrolase II: ribA.
Step 6: 5-Amino-6-(1-D-ribitylamino)uracil + L-3,4-Dihydroxybutan-2-one 4-phosphate <=> 6,7-Dimethyl-8-(D-ribityl)lumazine. 5-Amino-6-(1-D-ribitylamino)uracil + L-3,4-Dihydroxybutan-2-one 4-phosphate <=> 6,7-Dimethyl-8-(D-ribityl)lumazine + 2 H2O + Orthophosphate (R04457, EC 2.5.1.78). Catalysed by 6,7-dimethyl-8-ribityllumazine synthase: ribH (NP064_08110).
Step 7: 6,7-Dimethyl-8-(D-ribityl)lumazine <=> Riboflavin. 2 6,7-Dimethyl-8-(D-ribityl)lumazine <=> Riboflavin + 5-Amino-6-(1-D-ribitylamino)uracil (R00066, EC 2.5.1.9). Catalysed by riboflavin synthase: NP064_08100.
Step 8: Riboflavin <=> FMN. ATP + Riboflavin <=> ADP + FMN (R00549, EC 2.7.1.26). Catalysed by riboflavin kinase / FMN adenylyltransferase: NP064_10165.
Step 9: FMN <=> FAD. ATP + FMN <=> Diphosphate + FAD (R00161, EC 2.7.7.2). Catalysed by riboflavin kinase / FMN adenylyltransferase: NP064_10165.

Gluconeogenesis, oxaloacetate => fructose-6P (module M00003, partly present):
Step 1: Oxaloacetate <=> Phosphoenolpyruvate. GTP + Oxaloacetate <=> GDP + Phosphoenolpyruvate + CO2 (R00431, EC 4.1.1.32). Catalysed by phosphoenolpyruvate carboxykinase (GTP): NP064_01100. Alternatively: ITP + Oxaloacetate <=> IDP + Phosphoenolpyruvate + CO2 (R00726, EC 4.1.1.32). Catalysed by phosphoenolpyruvate carboxykinase (GTP): NP064_01100.
Step 2: Phosphoenolpyruvate <=> 2-Phospho-D-glycerate. Reaction R00658 (eno), as in step 9 of module M00001.
Step 3: 2-Phospho-D-glycerate <=> 3-Phospho-D-glycerate. Reaction R01518 (NP064_02795), as in step 8 of module M00001.
Step 4: 3-Phospho-D-glycerate <=> 3-Phospho-D-glyceroyl phosphate. Reaction R01512 (NP064_07150), as in step 7 of module M00001.
Step 5: 3-Phospho-D-glyceroyl phosphate <=> D-Glyceraldehyde 3-phosphate. Reaction R01061 (gap), as in step 6 of module M00001.
Step 6: D-Glyceraldehyde 3-phosphate <=> Glycerone phosphate. Reaction R01015 (tpiA), as in step 5 of module M00001.
Step 7: Glycerone phosphate + D-Glyceraldehyde 3-phosphate <=> D-Fructose 1,6-bisphosphate. Reaction R01068 (fbaA), as in step 4 of module M00001.
Step 8: D-Fructose 1,6-bisphosphate <=> D-Fructose 6-phosphate. Reaction R00762. No gene is listed for this step.

Methionine biosynthesis, aspartate => homoserine => methionine (module M00017, partly present):
Step 1: L-Aspartate <=> 4-Phospho-L-aspartate. Reaction R00480 (NP064_14865), as in step 1 of module M00016.
Step 2: 4-Phospho-L-aspartate <=> L-Aspartate 4-semialdehyde. Reaction R02291 (NP064_14860), as in step 2 of module M00016.
Step 3: L-Aspartate 4-semialdehyde <=> L-Homoserine. Reaction R01773 (NP064_04775), as in step 3 of module M00018. Alternatively: Reaction R01775 (NP064_04775), as in step 3 of module M00018.
Step 4: L-Homoserine <=> O-Succinyl-L-homoserine. Succinyl-CoA + L-Homoserine <=> CoA + O-Succinyl-L-homoserine (R01777, EC 2.3.1.46). Catalysed by homoserine O-acetyltransferase/O-succinyltransferase: NP064_02630.
Step 5: O-Succinyl-L-homoserine <=> L-Cystathionine. O-Succinyl-L-homoserine + L-Cysteine <=> L-Cystathionine + Succinate (R03260, EC 2.5.1.48). Catalysed by cystathionine gamma-synthase: NP064_04190, NP064_05475.
Step 6: From the product of step 3: L-Homoserine <=> O-Phospho-L-homoserine. Reaction R01771 (thrB), as in step 4 of module M00018.
Step 7: O-Phospho-L-homoserine <=> L-Cystathionine. Reaction R13363. No gene is listed for this step.
Step 8: L-Cystathionine <=> L-Homocysteine. Reaction R01286. No gene is listed for this step.
Step 9: L-Homocysteine <=> L-Methionine. 5-Methyltetrahydropteroyltri-L-glutamate + L-Homocysteine <=> Tetrahydropteroyltri-L-glutamate + L-Methionine (R04405, EC 2.1.1.14). Catalysed by 5-methyltetrahydropteroyltriglutamate--homocysteine methyltransferase: metE (NP064_00345), NP064_02470.

Heme biosynthesis, bacteria, glutamyl-tRNA => coproporphyrin III => heme (module M00926, partly present):
Step 1: L-Glutamyl-tRNA(Glu) <=> (S)-4-Amino-5-oxopentanoate. Reaction R04109 (NP064_15805), as in step 2 of module M00121.
Step 2: (S)-4-Amino-5-oxopentanoate <=> 5-Aminolevulinate. Reaction R02272 (hemL), as in step 3 of module M00121.
Step 3: 5-Aminolevulinate <=> Porphobilinogen. Reaction R00036 (hemB), as in step 4 of module M00121.
Step 4: Porphobilinogen <=> Hydroxymethylbilane. Reaction R00084 (hemC), as in step 5 of module M00121.
Step 5: Hydroxymethylbilane <=> Uroporphyrinogen III. Reaction R03165. No gene is listed for this step.
Step 6: Uroporphyrinogen III <=> Coproporphyrinogen III. Reaction R03197 (hemE), as in step 7 of module M00121.
Step 7: Coproporphyrinogen III <=> Coproporphyrin III. Coproporphyrinogen III + 3 Oxygen <=> Coproporphyrin III + 3 Hydrogen peroxide (R04178, EC 1.3.3.15). Catalysed by protoporphyrinogen/coproporphyrinogen III oxidase: NP064_15815.
Step 8: Coproporphyrin III <=> Fe-coproporphyrin III. Fe-coproporphyrin III + 2 H+ <=> Coproporphyrin III + Fe2+ (R11329, EC 4.99.1.9). Catalysed by protoporphyrin/coproporphyrin ferrochelatase: NP064_12305.
Step 9: Fe-coproporphyrin III <=> Heme. Fe-coproporphyrin III + 2 Hydrogen peroxide <=> Heme + 2 CO2 + 4 H2O (R11522, EC 1.3.98.5). Catalysed by hydrogen peroxide-dependent heme synthase: NP064_12300.

Menaquinone biosynthesis, chorismate (+ polyprenyl-PP) => menaquinol (module M00116, partly present):
Step 1: Chorismate <=> Isochorismate (R01717, EC 5.4.4.2). Catalysed by menaquinone-specific isochorismate synthase: NP064_14060.
Step 2: Isochorismate <=> 2-Succinyl-5-enolpyruvyl-6-hydroxy-3-cyclohexene-1-carboxylate. Isochorismate + 2-Oxoglutarate <=> 2-Succinyl-5-enolpyruvyl-6-hydroxy-3-cyclohexene-1-carboxylate + CO2 (R08165, EC 2.2.1.9). Catalysed by 2-succinyl-5-enolpyruvyl-6-hydroxy-3-cyclohexene-1-carboxylate synthase: menD (NP064_14070).
Step 3: 2-Succinyl-5-enolpyruvyl-6-hydroxy-3-cyclohexene-1-carboxylate <=> (1R,6R)-6-Hydroxy-2-succinylcyclohexa-2,4-diene-1-carboxylate. Reaction R08166. No gene is listed for this step.
Step 4: (1R,6R)-6-Hydroxy-2-succinylcyclohexa-2,4-diene-1-carboxylate <=> 2-Succinylbenzoate. 2-Succinylbenzoate + H2O <=> (1R,6R)-6-Hydroxy-2-succinylcyclohexa-2,4-diene-1-carboxylate (R04031, EC 4.2.1.113). Catalysed by o-succinylbenzoate synthase: NP064_14075.
Step 5: 2-Succinylbenzoate <=> 2-Succinylbenzoyl-CoA. ATP + 2-Succinylbenzoate + CoA <=> AMP + Diphosphate + 2-Succinylbenzoyl-CoA (R04030, EC 6.2.1.26). Catalysed by o-succinylbenzoate---CoA ligase: menE (NP064_14110).
Step 6: 2-Succinylbenzoyl-CoA <=> 1,4-Dihydroxy-2-naphthoyl-CoA. 2-Succinylbenzoyl-CoA <=> 1,4-Dihydroxy-2-naphthoyl-CoA + H2O (R07263, EC 4.1.3.36). Catalysed by naphthoate synthase: NP064_14090.
Step 7: 1,4-Dihydroxy-2-naphthoyl-CoA <=> 1,4-Dihydroxy-2-naphthoate. Reaction R07262. No gene is listed for this step.
Step 8: 1,4-Dihydroxy-2-naphthoate + all-trans-Polyprenyl diphosphate <=> Demethylmenaquinol. all-trans-Polyprenyl diphosphate + 1,4-Dihydroxy-2-naphthoate <=> Demethylmenaquinol + Diphosphate + CO2 (R10757, EC 2.5.1.74). Catalysed by 1,4-dihydroxy-2-naphthoate polyprenyltransferase: NP064_14115.
Step 9: Demethylmenaquinol <=> Menaquinol. Demethylmenaquinol + S-Adenosyl-L-methionine <=> Menaquinol + S-Adenosyl-L-homocysteine (R09736, EC 2.1.1.163). Catalysed by demethylmenaquinone methyltransferase / 2-methoxy-6-polyprenyl-1,4-benzoquinol methylase: NP064_14055.

Siroheme biosynthesis, glutamyl-tRNA => siroheme (module M00846, partly present):
Step 1: L-Glutamyl-tRNA(Glu) <=> (S)-4-Amino-5-oxopentanoate. Reaction R04109 (NP064_15805), as in step 2 of module M00121.
Step 2: (S)-4-Amino-5-oxopentanoate <=> 5-Aminolevulinate. Reaction R02272 (hemL), as in step 3 of module M00121.
Step 3: 5-Aminolevulinate <=> Porphobilinogen. Reaction R00036 (hemB), as in step 4 of module M00121.
Step 4: Porphobilinogen <=> Hydroxymethylbilane. Reaction R00084 (hemC), as in step 5 of module M00121.
Step 5: Hydroxymethylbilane <=> Uroporphyrinogen III. Reaction R03165. No gene is listed for this step.
Step 6: Uroporphyrinogen III <=> Precorrin 2. 2 S-Adenosyl-L-methionine + Uroporphyrinogen III <=> 2 S-Adenosyl-L-homocysteine + Precorrin 2 (R03194, EC 2.1.1.107). Catalysed by uroporphyrin-III C-methyltransferase / precorrin-2 dehydrogenase / sirohydrochlorin ferrochelatase: cobA (NP064_08565).
Step 7: Precorrin 2 <=> Sirohydrochlorin. Precorrin 2 + NAD+ <=> Sirohydrochlorin + NADH + H+ (R03947, EC 1.3.1.76). Catalysed by uroporphyrin-III C-methyltransferase / precorrin-2 dehydrogenase / sirohydrochlorin ferrochelatase: cobA.
Step 8: Sirohydrochlorin <=> Siroheme. Siroheme + 2 H+ <=> Fe2+ + Sirohydrochlorin (R02864, EC 4.99.1.4). Catalysed by uroporphyrin-III C-methyltransferase / precorrin-2 dehydrogenase / sirohydrochlorin ferrochelatase: cobA.

Shikimate pathway, phosphoenolpyruvate + erythrose-4P => chorismate (module M00022, partly present):
Step 1: Phosphoenolpyruvate + D-Erythrose 4-phosphate <=> 2-Dehydro-3-deoxy-D-arabino-heptonate 7-phosphate. Phosphoenolpyruvate + D-Erythrose 4-phosphate + H2O <=> 2-Dehydro-3-deoxy-D-arabino-heptonate 7-phosphate + Orthophosphate (R01826, EC 2.5.1.54). Catalysed by 3-deoxy-7-phosphoheptulonate synthase: NP064_08855.
Step 2: 2-Dehydro-3-deoxy-D-arabino-heptonate 7-phosphate <=> 3-Dehydroquinate. 2-Dehydro-3-deoxy-D-arabino-heptonate 7-phosphate <=> 3-Dehydroquinate + Orthophosphate (R03083, EC 4.2.3.4). Catalysed by 3-dehydroquinate synthase: aroB (NP064_07950).
Step 3: 3-Dehydroquinate <=> 3-Dehydroshikimate. 3-Dehydroquinate <=> 3-Dehydroshikimate + H2O (R03084, EC 4.2.1.10). Catalysed by 3-dehydroquinate dehydratase I: aroD (NP064_08175).
Step 4: 3-Dehydroshikimate <=> Shikimate. Reaction R02413. No gene is listed for this step.
Step 5: Shikimate <=> Shikimate 3-phosphate. ATP + Shikimate <=> ADP + Shikimate 3-phosphate (R02412, EC 2.7.1.71). Catalysed by shikimate kinase: NP064_07945, NP064_08250.
Step 6: Shikimate 3-phosphate <=> 5-O-(1-Carboxyvinyl)-3-phosphoshikimate. Phosphoenolpyruvate + Shikimate 3-phosphate <=> Orthophosphate + 5-O-(1-Carboxyvinyl)-3-phosphoshikimate (R03460, EC 2.5.1.19). Catalysed by 3-phosphoshikimate 1-carboxyvinyltransferase: aroA (NP064_11695).
Step 7: 5-O-(1-Carboxyvinyl)-3-phosphoshikimate <=> Chorismate. 5-O-(1-Carboxyvinyl)-3-phosphoshikimate <=> Chorismate + Orthophosphate (R01714, EC 4.2.3.5). Catalysed by chorismate synthase: aroC (NP064_07940).

Tryptophan biosynthesis, chorismate => tryptophan (module M00023, partly present):
Step 1: Chorismate <=> Anthranilate. Chorismate + Ammonia <=> Anthranilate + Pyruvate + H2O (R00985, EC 4.1.3.27). Catalysed by anthranilate synthase component I: NP064_06730. Alternatively: Chorismate + L-Glutamine <=> Anthranilate + Pyruvate + L-Glutamate (R00986, EC 4.1.3.27). Catalysed by anthranilate synthase component I: NP064_06730.
Step 2: Anthranilate <=> N-(5-Phospho-D-ribosyl)anthranilate. N-(5-Phospho-D-ribosyl)anthranilate + Diphosphate <=> Anthranilate + 5-Phospho-alpha-D-ribose 1-diphosphate (R01073, EC 2.4.2.18). Catalysed by anthranilate phosphoribosyltransferase: trpD (NP064_08900).
Step 3: N-(5-Phospho-D-ribosyl)anthranilate <=> 1-(2-Carboxyphenylamino)-1-deoxy-D-ribulose 5-phosphate (R03509, EC 5.3.1.24). Catalysed by phosphoribosyl isomerase A: priA.
Step 4: 1-(2-Carboxyphenylamino)-1-deoxy-D-ribulose 5-phosphate <=> Indoleglycerol phosphate. 1-(2-Carboxyphenylamino)-1-deoxy-D-ribulose 5-phosphate <=> Indoleglycerol phosphate + CO2 + H2O (R03508, EC 4.1.1.48). Catalysed by indole-3-glycerol phosphate synthase: trpC (NP064_06760).
Step 5: Indoleglycerol phosphate <=> L-Tryptophan. L-Serine + Indoleglycerol phosphate <=> L-Tryptophan + D-Glyceraldehyde 3-phosphate + H2O (R02722, EC 4.2.1.20). Catalysed by tryptophan synthase alpha chain: trpA (NP064_06770); tryptophan synthase beta chain: trpB (NP064_06765); tryptophan synthase beta chain: NP064_15940.

De novo pyrimidine biosynthesis, glutamine (+ PRPP) => UMP (module M00051, partly present):
Step 1: L-Glutamine <=> Carbamoyl phosphate. Reaction R00575 (carB, carA), as in step 2 of module M00978.
Step 2: Carbamoyl phosphate <=> N-Carbamoyl-L-aspartate. Carbamoyl phosphate + L-Aspartate <=> Orthophosphate + N-Carbamoyl-L-aspartate (R01397, EC 2.1.3.2). Catalysed by aspartate carbamoyltransferase catalytic subunit: NP064_08015.
Step 3: N-Carbamoyl-L-aspartate <=> (S)-Dihydroorotate. (S)-Dihydroorotate + H2O <=> N-Carbamoyl-L-aspartate (R01993, EC 3.5.2.3). Catalysed by dihydroorotase: NP064_08020.
Step 4: (S)-Dihydroorotate <=> Orotate. (S)-Dihydroorotate + Quinone <=> Orotate + Hydroquinone (R01868, EC 1.3.5.2). Catalysed by dihydroorotate dehydrogenase: NP064_09110.
Step 5: Orotate + 5-Phospho-alpha-D-ribose 1-diphosphate <=> Orotidine 5'-phosphate. Orotidine 5'-phosphate + Diphosphate <=> Orotate + 5-Phospho-alpha-D-ribose 1-diphosphate (R01870, EC 2.4.2.10). Catalysed by orotate phosphoribosyltransferase: pyrE (NP064_00960).
Step 6: Orotidine 5'-phosphate <=> UMP. Orotidine 5'-phosphate <=> UMP + CO2 (R00965, EC 4.1.1.23). Catalysed by orotidine-5'-phosphate decarboxylase: pyrF (NP064_08040).

Leucine degradation, leucine => acetoacetate + acetyl-CoA (module M00036, partly present):
Step 1: L-Leucine <=> 4-Methyl-2-oxopentanoate. L-Leucine + 2-Oxoglutarate <=> 4-Methyl-2-oxopentanoate + L-Glutamate (R01090, EC 2.6.1.42). Catalysed by branched-chain amino acid aminotransferase: NP064_05300, NP064_07660.
Step 2: 4-Methyl-2-oxopentanoate + Enzyme N6-(lipoyl)lysine => [Dihydrolipoyllysine-residue (2-methylpropanoyl)transferase] S-(3-methylbutanoyl)dihydrolipoyllysine. 4-Methyl-2-oxopentanoate + Thiamin diphosphate <=> 3-Methyl-1-hydroxybutyl-ThPP + CO2 (R07601, EC 1.2.4.4). Catalysed by 2-oxoisovalerate dehydrogenase E1 component subunit alpha: pdhA (NP064_15735); 2-oxoisovalerate dehydrogenase E1 component subunit beta: NP064_15730. Then: 3-Methyl-1-hydroxybutyl-ThPP + Enzyme N6-(lipoyl)lysine <=> [Dihydrolipoyllysine-residue (2-methylpropanoyl)transferase] S-(3-methylbutanoyl)dihydrolipoyllysine + Thiamin diphosphate (R07602, EC 1.2.4.4). Catalysed by 2-oxoisovalerate dehydrogenase E1 component subunit alpha: pdhA; 2-oxoisovalerate dehydrogenase E1 component subunit beta: NP064_15730.
Step 3: [Dihydrolipoyllysine-residue (2-methylpropanoyl)transferase] S-(3-methylbutanoyl)dihydrolipoyllysine <=> 3-Methylbutanoyl-CoA + Enzyme N6-(dihydrolipoyl)lysine. 3-Methylbutanoyl-CoA + Enzyme N6-(dihydrolipoyl)lysine <=> CoA + [Dihydrolipoyllysine-residue (2-methylpropanoyl)transferase] S-(3-methylbutanoyl)dihydrolipoyllysine (R04097, EC 2.3.1.168). Catalysed by 2-oxoisovalerate dehydrogenase E2 component (dihydrolipoyl transacylase): NP064_15725.
Step 4: Enzyme N6-(dihydrolipoyl)lysine <=> Enzyme N6-(lipoyl)lysine. Reaction R07618 (lpdA), as in step 6 of module M00009.
Step 5: From the product of step 3: 3-Methylbutanoyl-CoA <=> 3-Methylcrotonyl-CoA. 3-Methylbutanoyl-CoA + FAD <=> 3-Methylcrotonyl-CoA + FADH2 (R04095, EC 1.3.8.7). Catalysed by acyl-CoA dehydrogenase: NP064_05035.
Step 6: 3-Methylcrotonyl-CoA <=> 3-Methylglutaconyl-CoA. Reaction R04138. No gene is listed for this step.
Step 7: 3-Methylglutaconyl-CoA <=> (S)-3-Hydroxy-3-methylglutaryl-CoA. Reaction R02085. No gene is listed for this step.
Step 8: (S)-3-Hydroxy-3-methylglutaryl-CoA <=> Acetoacetate. Reaction R01360. No gene is listed for this step.

Trehalose biosynthesis, D-glucose-1P => trehalose (module M00565, partly present):
Step 1: D-Glucose 1-phosphate <=> ADP-glucose. ATP + D-Glucose 1-phosphate <=> Diphosphate + ADP-glucose (R00948, EC 2.7.7.27). Catalysed by glucose-1-phosphate adenylyltransferase: NP064_09320.
Step 2: ADP-glucose <=> Amylose. Reaction R02421. No gene is listed for this step.
Step 3: Amylose <=> Starch (R02110, EC 2.4.1.18). Catalysed by 1,4-alpha-glucan branching enzyme: glgB (NP064_04975).
Step 4: Starch <=> Maltodextrin. Starch + n H2O <=> (n+1) Maltodextrin (R11261, EC 3.2.1.68). Catalysed by isoamylase: glgX (NP064_05145), glgX (NP064_08480).
Step 5: Maltodextrin <=> 1-alpha-D-[(1->4)-alpha-D-Glucosyl](n-1)-alpha-D-glucopyranoside (R01824, EC 5.4.99.15). Catalysed by (1->4)-alpha-D-glucan 1-alpha-D-glucosylmutase: treY (NP064_08485).
Step 6: 1-alpha-D-[(1->4)-alpha-D-Glucosyl](n-1)-alpha-D-glucopyranoside <=> alpha,alpha-Trehalose. 1-alpha-D-[(1->4)-alpha-D-Glucosyl](n-1)-alpha-D-glucopyranoside + H2O <=> alpha,alpha-Trehalose + Maltodextrin (R11256, EC 3.2.1.141). Catalysed by maltooligosyltrehalose trehalohydrolase: treZ (NP064_08490).

Pyrimidine degradation, uracil => beta-alanine, thymine => 3-aminoisobutanoate (module M00046, partly present):
Step 1: Uracil <=> 5,6-Dihydrouracil. Reaction R00978 or R00977. No gene is listed for this step.
Step 2: 5,6-Dihydrouracil <=> 3-Ureidopropionate. 5,6-Dihydrouracil + H2O <=> 3-Ureidopropionate (R02269, EC 3.5.2.2). Catalysed by dihydropyrimidinase: hydA (NP064_10555).
Step 3: 3-Ureidopropionate <=> beta-Alanine. 3-Ureidopropionate + H2O <=> beta-Alanine + CO2 + Ammonia (R00905, EC 3.5.1.6). Catalysed by beta-ureidopropionase: NP064_10560.
Step 4: New starting compound: Thymine <=> (R)-5,6-Dihydrothymine. Reaction R01415 or R11026. No gene is listed for this step.
Step 5: (R)-5,6-Dihydrothymine <=> (R)-3-Ureidoisobutyrate. (R)-5,6-Dihydrothymine + H2O <=> (R)-3-Ureidoisobutyrate (R03055, EC 3.5.2.2). Catalysed by dihydropyrimidinase: hydA.
Step 6: (R)-3-Ureidoisobutyrate <=> (R)-3-Amino-2-methylpropanoate. (R)-3-Ureidoisobutyrate + H2O <=> (R)-3-Amino-2-methylpropanoate + CO2 + Ammonia (R04666, EC 3.5.1.6). Catalysed by beta-ureidopropionase: NP064_10560.

Fatty acid biosynthesis, initiation (module M00082, partly present):
Step 1: Acetyl-CoA <=> Malonyl-CoA. ATP + Acetyl-CoA + HCO3- <=> ADP + Orthophosphate + Malonyl-CoA (R00742, EC 6.4.1.2). Catalysed by acetyl-CoA/propionyl-CoA/long-chain acyl-CoA carboxylase, biotin carboxylase, biotin carboxyl carrier protein: NP064_04630.
Step 2: Malonyl-CoA <=> Malonyl-[acyl-carrier protein]. Malonyl-CoA + Acyl-carrier protein <=> CoA + Malonyl-[acyl-carrier protein] (R01626, EC 2.3.1.39). Catalysed by [acyl-carrier-protein] S-malonyltransferase: NP064_06175.
Step 3: From the substrate of step 1: Acetyl-CoA <=> Acetyl-[acyl-carrier protein]. Reaction R01624. No gene is listed for this step.
Step 4: Acetyl-[acyl-carrier protein] + Malonyl-[acyl-carrier protein] <=> Acetoacetyl-[acp]. Acetyl-[acyl-carrier protein] + Malonyl-[acyl-carrier protein] <=> Acetoacetyl-[acp] + CO2 + Acyl-carrier protein (R04355, EC 2.3.1.179). Catalysed by 3-oxoacyl-[acyl-carrier-protein] synthase II: NP064_06160, NP064_11480.
* Alternative to steps 3-4: Acetyl-CoA + Malonyl-[acyl-carrier protein] <=> Acetoacetyl-[acp]. Acetyl-CoA + Malonyl-[acyl-carrier protein] <=> Acetoacetyl-[acp] + CoA + CO2 (R10707, EC 2.3.1.180). Catalysed by 3-oxoacyl-[acyl-carrier-protein] synthase III: NP064_06170.

Molybdenum cofactor biosynthesis, GTP => molybdenum cofactor (module M00880, partly present):
Step 1: GTP <=> (8S)-3',8-Cyclo-7,8-dihydroguanosine 5'-triphosphate. GTP + S-Adenosyl-L-methionine + Reduced acceptor <=> (8S)-3',8-Cyclo-7,8-dihydroguanosine 5'-triphosphate + 5'-Deoxyadenosine + L-Methionine + Acceptor (R09394, EC 4.1.99.22). Catalysed by GTP 3',8-cyclase: moaA (NP064_12375), moaA (NP064_16465).
Step 2: (8S)-3',8-Cyclo-7,8-dihydroguanosine 5'-triphosphate <=> Precursor Z. (8S)-3',8-Cyclo-7,8-dihydroguanosine 5'-triphosphate + H2O <=> Precursor Z + Diphosphate (R11372, EC 4.6.1.17). Catalysed by cyclic pyranopterin monophosphate synthase: moaC (NP064_16460).
Step 3: Precursor Z <=> Molybdopterin. Precursor Z + 2 Thiocarboxy-[sulfur-carrier protein] <=> Molybdopterin + 2 Sulfur-carrier protein (R09395, EC 2.8.1.12). Catalysed by molybdopterin synthase catalytic subunit: NP064_16475.
Step 4: Molybdopterin <=> Adenylated molybdopterin. Reaction R09726. No gene is listed for this step.
Step 5: Adenylated molybdopterin <=> Molybdoenzyme molybdenum cofactor. Adenylated molybdopterin + Molybdate <=> Molybdoenzyme molybdenum cofactor + AMP + H2O (R09735, EC 2.10.1.1). Catalysed by molybdopterin molybdotransferase: NP064_03790, NP064_12390.

Proline metabolism (module M00972, partly present):
Step 1: L-Ornithine <=> L-Glutamate 5-semialdehyde. L-Ornithine + 2-Oxoglutarate <=> L-Glutamate 5-semialdehyde + L-Glutamate (R00667, EC 2.6.1.13). Catalysed by ornithine--oxo-acid transaminase: rocD (NP064_03490).
Step 2: L-Glutamate 5-semialdehyde <=> (S)-1-Pyrroline-5-carboxylate. L-Glutamate 5-semialdehyde <=> (S)-1-Pyrroline-5-carboxylate + H2O (R03314). Non-enzymatic.
Step 3: (S)-1-Pyrroline-5-carboxylate <=> L-Proline. L-Proline + NAD+ <=> (S)-1-Pyrroline-5-carboxylate + NADH + H+ (R01248, EC 1.5.1.2). Catalysed by pyrroline-5-carboxylate reductase: proC. Alternatively: Reaction R01251 (proC), as in step 4 of module M00015.
Step 4: L-Proline <=> (S)-1-Pyrroline-5-carboxylate. Reaction R01253 (NP064_12270), as in step 1 of module M00970.

Adenine ribonucleotide degradation, AMP => Urate (module M00958, partly present):
Step 1: AMP <=> IMP. Reaction R00181. No gene is listed for this step.
Step 2: IMP <=> Inosine. IMP + H2O <=> Inosine + Orthophosphate (R01126, EC 3.1.3.5). Catalysed by 5'-nucleotidase: NP064_00975; 5'/3'-nucleotidase: NP064_01550.
Step 3: From the substrate of step 1: AMP <=> Adenosine. AMP + H2O <=> Adenosine + Orthophosphate (R00183, EC 3.1.3.5). Catalysed by 5'-nucleotidase: NP064_00975; 5'/3'-nucleotidase: NP064_01550.
Step 4: Adenosine <=> Inosine. Adenosine + H2O <=> Inosine + Ammonia (R01560, EC 3.5.4.4). Catalysed by adenosine deaminase: NP064_04590, NP064_13790; purine-nucleoside/S-methyl-5'-thioadenosine phosphorylase / adenosine deaminase: pgeF (NP064_09760).
Step 5: Inosine <=> Hypoxanthine. Inosine + Orthophosphate <=> Hypoxanthine + alpha-D-Ribose 1-phosphate (R01863, EC 2.4.2.1). Catalysed by purine-nucleoside phosphorylase: NP064_04610; purine-nucleoside/S-methyl-5'-thioadenosine phosphorylase / adenosine deaminase: pgeF.
Step 6: Hypoxanthine <=> Xanthine. Reaction R01768 or R01769. No gene is listed for this step.
Step 7: Xanthine <=> Urate. Reaction R02103 or R02107. No gene is listed for this step.

Phenylalanine biosynthesis, chorismate => phenylpyruvate => phenylalanine (module M00024, partly present):
Step 1: Chorismate <=> Prephenate (R01715, EC 5.4.99.5). Catalysed by chorismate mutase: NP064_10640.
Step 2: Prephenate <=> Phenylpyruvate. Prephenate <=> Phenylpyruvate + H2O + CO2 (R01373, EC 4.2.1.51). Catalysed by prephenate dehydratase: pheA (NP064_00735).
Step 3: Phenylpyruvate <=> L-Phenylalanine. L-Phenylalanine + 2-Oxoglutarate <=> Phenylpyruvate + L-Glutamate (R00694, EC 2.6.1.1, 2.6.1.9). Catalysed by aspartate aminotransferase: NP064_13760; histidinol-phosphate aminotransferase: NP064_09690, hisC.

Tyrosine biosynthesis, chorismate => HPP => tyrosine (module M00025, partly present):
Step 1: Chorismate <=> Prephenate. Reaction R01715 (NP064_10640), as in step 1 of module M00024.
Step 2: Prephenate <=> 3-(4-Hydroxyphenyl)pyruvate. Prephenate + NAD+ <=> 3-(4-Hydroxyphenyl)pyruvate + CO2 + NADH + H+ (R01728, EC 1.3.1.12). Catalysed by prephenate dehydrogenase: NP064_07235.
Step 3: 3-(4-Hydroxyphenyl)pyruvate <=> L-Tyrosine. L-Tyrosine + 2-Oxoglutarate <=> 3-(4-Hydroxyphenyl)pyruvate + L-Glutamate (R00734, EC 2.6.1.1, 2.6.1.9). Catalysed by aspartate aminotransferase: NP064_13760; histidinol-phosphate aminotransferase: NP064_09690, hisC.

C1-unit interconversion, prokaryotes (module M00140, partly present):
Step 1: Tetrahydrofolate <=> 5,10-Methylenetetrahydrofolate. 5,10-Methylenetetrahydrofolate + Glycine + H2O <=> Tetrahydrofolate + L-Serine (R00945, EC 2.1.2.1). Catalysed by glycine hydroxymethyltransferase: NP064_13110.
Step 2: 5,10-Methylenetetrahydrofolate <=> 5,10-Methenyltetrahydrofolate. 5,10-Methylenetetrahydrofolate + NADP+ <=> 5,10-Methenyltetrahydrofolate + NADPH (R01220, EC 1.5.1.5). Catalysed by methylenetetrahydrofolate dehydrogenase (NADP+) / methenyltetrahydrofolate cyclohydrolase: NP064_13105.
Step 3: 5,10-Methenyltetrahydrofolate <=> 10-Formyltetrahydrofolate. 5,10-Methenyltetrahydrofolate + H2O <=> 10-Formyltetrahydrofolate + H+ (R01655, EC 3.5.4.9). Catalysed by methylenetetrahydrofolate dehydrogenase (NADP+) / methenyltetrahydrofolate cyclohydrolase: NP064_13105.
Step 4: 10-Formyltetrahydrofolate <=> Tetrahydrofolate. Reaction R00943. No gene is listed for this step.

Assimilatory sulfate reduction, sulfate => H2S (module M00176, partly present):
Step 1: Sulfate <=> Adenylyl sulfate. ATP + Sulfate <=> Diphosphate + Adenylyl sulfate (R00529, EC 2.7.7.4). Catalysed by sulfate adenylyltransferase subunit 1: NP064_08545; sulfate adenylyltransferase subunit 2: cysD (NP064_08540).
Step 2: Adenylyl sulfate <=> 3'-Phosphoadenylyl sulfate. Reaction R00509. No gene is listed for this step.
Step 3: 3'-Phosphoadenylyl sulfate <=> Sulfite. Thioredoxin + 3'-Phosphoadenylyl sulfate <=> Thioredoxin disulfide + Sulfite + Adenosine 3',5'-bisphosphate (R02021, EC 1.8.4.8). Catalysed by phosphoadenosine phosphosulfate reductase: NP064_08535.
Step 4: Sulfite <=> Hydrogen sulfide. Hydrogen sulfide + 6 Oxidized ferredoxin + 3 H2O <=> Sulfite + 6 Reduced ferredoxin + 6 H+ (R00859, EC 1.8.7.1). Catalysed by sulfite reductase (ferredoxin): NP064_08525.

Isoleucine biosynthesis, pyruvate => 2-oxobutanoate (module M00535, partly present):
Step 1: Pyruvate <=> (R)-2-Methylmalate. Reaction R07399. No gene is listed for this step.
Step 2: (R)-2-Methylmalate <=> 2-Methylmaleate. (R)-2-Methylmalate <=> 2-Methylmaleate + H2O (R03896, EC 4.2.1.35). Catalysed by 3-isopropylmalate/(R)-2-methylmalate dehydratase large subunit: leuC; 3-isopropylmalate/(R)-2-methylmalate dehydratase small subunit: leuD.
Step 3: 2-Methylmaleate <=> D-erythro-3-Methylmalate. 2-Methylmaleate + H2O <=> D-erythro-3-Methylmalate (R03898, EC 4.2.1.35). Catalysed by 3-isopropylmalate/(R)-2-methylmalate dehydratase large subunit: leuC; 3-isopropylmalate/(R)-2-methylmalate dehydratase small subunit: leuD.
Step 4: D-erythro-3-Methylmalate <=> 2-Oxobutanoate. 2-Oxobutanoate + CO2 + NADH + H+ <=> D-erythro-3-Methylmalate + NAD+ (R00994, EC 1.1.1.85). Catalysed by 3-isopropylmalate dehydrogenase: NP064_05295.

Cysteine biosynthesis, methionine => cysteine (module M00609, partly present):
Step 1: L-Methionine <=> S-Adenosyl-L-methionine. Reaction R00177 (metK), as in step 1 of module M00035.
Step 2: S-Adenosyl-L-methionine <=> S-Adenosyl-L-homocysteine. Reaction R10404. No gene is listed for this step.
Step 3: S-Adenosyl-L-homocysteine <=> S-Ribosyl-L-homocysteine. S-Adenosyl-L-homocysteine + H2O <=> S-Ribosyl-L-homocysteine + Adenine (R00194, EC 3.2.2.9). Catalysed by adenosylhomocysteine nucleosidase: mtnN (NP064_11130).
Step 4: S-Ribosyl-L-homocysteine <=> L-Homocysteine. S-Ribosyl-L-homocysteine <=> (S)-4,5-Dihydroxypentane-2,3-dione + L-Homocysteine (R01291, EC 4.4.1.21). Catalysed by S-ribosylhomocysteine lyase: NP064_11125.
Step 5: L-Homocysteine <=> L-Cystathionine. Reaction R10305. No gene is listed for this step.
Step 6: L-Cystathionine <=> L-Cysteine. Reaction R01001. No gene is listed for this step.

Betaine degradation, bacteria, betaine => pyruvate (module M00975, partly present):
Step 1: Betaine <=> N,N-Dimethylglycine. Reaction R13016. No gene is listed for this step.
Step 2: N,N-Dimethylglycine <=> Sarcosine. Reaction R01564 or R01565 or R13028. No gene is listed for this step.
Step 3: Sarcosine <=> Glycine. Sarcosine + H2O + Oxygen <=> Glycine + Formaldehyde + Hydrogen peroxide (R00610, EC 1.5.3.1). Catalysed by sarcosine oxidase: NP064_13865.
Step 4: Glycine <=> L-Serine. Reaction R00945 (NP064_13110), as in step 1 of module M00140.
Step 5: L-Serine <=> Pyruvate. L-Serine <=> Pyruvate + Ammonia (R00220, EC 4.3.1.19). Catalysed by threonine dehydratase: ilvA (NP064_04200).

Dissimilatory nitrate reduction, nitrate => ammonia (module M00530, partly present):
Step 1: Nitrate <=> Nitrite. Nitrite + Acceptor + H2O <=> Nitrate + Reduced acceptor (R00798, EC 1.7.99.-). Catalysed by nitrate reductase / nitrite oxidoreductase, alpha subunit: NP064_06885; nitrate reductase / nitrite oxidoreductase, beta subunit: narH (NP064_06880); nitrate reductase gamma subunit: narI (NP064_06870). Alternatively: Nitrate + Hydroquinone <=> Nitrite + Quinone + H2O (R09497, EC 1.7.5.1). Catalysed by nitrate reductase / nitrite oxidoreductase, alpha subunit: NP064_06885; nitrate reductase / nitrite oxidoreductase, beta subunit: narH; nitrate reductase gamma subunit: narI.
Step 2: Nitrite <=> Ammonia. Reaction R00787 or R05712. No gene is listed for this step.

Glycogen degradation, glycogen => glucose-6P (module M00855, partly present):
Step 1: Starch <=> D-Glucose 1-phosphate. Starch + Orthophosphate <=> Amylose + D-Glucose 1-phosphate (R02111, EC 2.4.1.1). Catalysed by glycogen phosphorylase: glgP (NP064_05135); 4-alpha-glucanotransferase: malQ (NP064_10800).
Step 2: D-Glucose 1-phosphate <=> D-Glucose 6-phosphate (R08639, EC 5.4.2.2). Catalysed by phosphoglucomutase: pgm.

Guanine ribonucleotide degradation, GMP => Urate (module M00959, partly present):
Step 1: GMP <=> Guanosine. GMP + H2O <=> Guanosine + Orthophosphate (R01227, EC 3.1.3.5). Catalysed by 5'-nucleotidase: NP064_00975; 5'/3'-nucleotidase: NP064_01550.
Step 2: Guanosine <=> Guanine. Guanosine + Orthophosphate <=> Guanine + alpha-D-Ribose 1-phosphate (R02147, EC 2.4.2.1). Catalysed by purine-nucleoside phosphorylase: NP064_04610; purine-nucleoside/S-methyl-5'-thioadenosine phosphorylase / adenosine deaminase: pgeF.
Step 3: Guanine <=> Xanthine. Reaction R01676. No gene is listed for this step.
Step 4: Xanthine <=> Urate. Reaction R02103 or R02107. No gene is listed for this step.

Further reactions:
* Acetoacetyl-[acp] <=> (3R)-3-Hydroxybutanoyl-[acyl-carrier protein]. (3R)-3-Hydroxybutanoyl-[acyl-carrier protein] + NADP+ <=> Acetoacetyl-[acp] + NADPH + H+ (R04533, EC 1.1.1.100). Catalysed by 3-oxoacyl-[acyl-carrier protein] reductase: NP064_01335, NP064_02255, fabG (NP064_05070), NP064_10020, NP064_11245.
* But-2-enoyl-[acyl-carrier protein] <=> Butyryl-[acp]. Butyryl-[acp] + NADP+ <=> But-2-enoyl-[acyl-carrier protein] + NADPH + H+ (R04430, EC 1.3.1.104). Catalysed by enoyl-[acyl-carrier protein] reductase III: NP064_11490.
* Butyryl-[acp] + Malonyl-[acyl-carrier protein] <=> 3-Oxohexanoyl-[acp]. Butyryl-[acp] + Malonyl-[acyl-carrier protein] <=> 3-Oxohexanoyl-[acp] + CO2 + Acyl-carrier protein (R04952, EC 2.3.1.179). Catalysed by 3-oxoacyl-[acyl-carrier-protein] synthase II: NP064_06160, NP064_11480.
* 3-Oxohexanoyl-[acp] <=> (3R)-3-Hydroxyhexanoyl-[acyl-carrier protein]. (3R)-3-Hydroxyhexanoyl-[acyl-carrier protein] + NADP+ <=> 3-Oxohexanoyl-[acp] + NADPH + H+ (R04953, EC 1.1.1.100). Catalysed by 3-oxoacyl-[acyl-carrier protein] reductase: NP064_01335, NP064_02255, fabG, NP064_10020, NP064_11245.
* trans-Hex-2-enoyl-[acp] <=> Hexanoyl-[acp]. Hexanoyl-[acp] + NADP+ <=> trans-Hex-2-enoyl-[acp] + NADPH + H+ (R04956, EC 1.3.1.104). Catalysed by enoyl-[acyl-carrier protein] reductase III: NP064_11490.
* Hexanoyl-[acp] + Malonyl-[acyl-carrier protein] <=> 3-Oxooctanoyl-[acp]. Hexanoyl-[acp] + Malonyl-[acyl-carrier protein] <=> 3-Oxooctanoyl-[acp] + CO2 + Acyl-carrier protein (R04957, EC 2.3.1.179). Catalysed by 3-oxoacyl-[acyl-carrier-protein] synthase II: NP064_06160, NP064_11480.
* 3-Oxooctanoyl-[acp] <=> (3R)-3-Hydroxyoctanoyl-[acyl-carrier protein]. (3R)-3-Hydroxyoctanoyl-[acyl-carrier protein] + NADP+ <=> 3-Oxooctanoyl-[acp] + NADPH + H+ (R04536, EC 1.1.1.100). Catalysed by 3-oxoacyl-[acyl-carrier protein] reductase: NP064_01335, NP064_02255, fabG, NP064_10020, NP064_11245.
* trans-Oct-2-enoyl-[acp] <=> Octanoyl-[acp]. Octanoyl-[acp] + NADP+ <=> trans-Oct-2-enoyl-[acp] + NADPH + H+ (R04959, EC 1.3.1.104). Catalysed by enoyl-[acyl-carrier protein] reductase III: NP064_11490.
* Octanoyl-[acp] + Malonyl-[acyl-carrier protein] <=> 3-Oxodecanoyl-[acp]. Octanoyl-[acp] + Malonyl-[acyl-carrier protein] <=> 3-Oxodecanoyl-[acp] + CO2 + Acyl-carrier protein (R04960, EC 2.3.1.179). Catalysed by 3-oxoacyl-[acyl-carrier-protein] synthase II: NP064_06160, NP064_11480.
* 3-Oxodecanoyl-[acp] <=> (3R)-3-Hydroxydecanoyl-[acyl-carrier protein]. (3R)-3-Hydroxydecanoyl-[acyl-carrier protein] + NADP+ <=> 3-Oxodecanoyl-[acp] + NADPH (R04534, EC 1.1.1.100). Catalysed by 3-oxoacyl-[acyl-carrier protein] reductase: NP064_01335, NP064_02255, fabG, NP064_10020, NP064_11245.
* trans-Dec-2-enoyl-[acp] <=> Decanoyl-[acp]. Decanoyl-[acp] + NADP+ <=> trans-Dec-2-enoyl-[acp] + NADPH + H+ (R04962, EC 1.3.1.104). Catalysed by enoyl-[acyl-carrier protein] reductase III: NP064_11490.
* Decanoyl-[acp] + Malonyl-[acyl-carrier protein] <=> 3-Oxododecanoyl-[acp]. Decanoyl-[acp] + Malonyl-[acyl-carrier protein] <=> 3-Oxododecanoyl-[acp] + CO2 + Acyl-carrier protein (R04963, EC 2.3.1.179). Catalysed by 3-oxoacyl-[acyl-carrier-protein] synthase II: NP064_06160, NP064_11480.
